Organism: Bos taurus
Category: Metabolic

Description:
A triglyceride (TG, triacylglycerol, TAG, or triacylglyceride) is an ester derived from glycerol and three fatty acids. Triglycerides are the main constituents of body fat in humans and other animals, as well as vegetable fat. They are also present in the blood to enable the bidirectional transference of adipose fat and blood glucose from the liver, and are a major component of human skin oils (Wikipedia). De novo biosynthesis of triglycerides is also known as the phosphatidic acid pathway, and it is mainly associated with the liver and adipose tissue. All membrane-localized enzymes are coloured dark green in the image. First, dihydroxyacetone phosphate (or glycerone phosphate) from glycolysis is used by the cytosolic enzyme glycerol-3-phosphate dehydrogenase [NAD(+)] to synthesize sn-glycerol 3-phosphate. Second, the mitochondrial outer membrane enzyme glycerol-3-phosphate acyltransferase esterifies an acyl-group to the sn-1 position of sn-glycerol 3-phosphate to form 1-acyl-sn-glycerol 3-phosphate (lysophosphatidic acid or LPA). The next three steps are localized to the endoplasmic reticulum membrane. The enzyme 1-acyl-sn-glycerol-3-phosphate acyltransferase converts LPA into phosphatidic acid (1,2-diacyl-sn-glycerol 3-phosphate) by esterifying an acyl-group to the sn-2 position of the glycerol backbone. Next, magnesium-dependent phosphatidate phosphatase catalyzes the conversion of phosphatidic acid into diacylglycerol. Last, the enzyme diacylglycerol O-acyltransferase synthesizes triacylglycerol from diacylglycerol and a fatty acyl-CoA.

Reactions and transport:
1. NADH + Dihydroxyacetone phosphate + Hydrogen Ion => NAD + Glycerol 3-phosphate; catalyst: Glycerol-3-phosphate dehydrogenase [NAD(+)], cytoplasmic (GPD1)
2. Isoeicosanoyl-CoA + Glycerol 3-phosphate => Coenzyme A + LPA(i-20:0/0:0); catalyst: Dihydroxyacetone phosphate acyltransferase (GNPAT)
3. Transport: LPA(i-20:0/0:0) [Mitochondrial Outer Membrane] => LPA(i-20:0/0:0) [Endoplasmic Reticulum Membrane]
4. LPA(i-20:0/0:0) + Lauroyl-CoA => Coenzyme A + PA(i-20:0/12:0); catalyst: 1-acyl-sn-glycerol-3-phosphate acyltransferase alpha (AGPAT1)
5. Water + PA(i-20:0/12:0) => DG(i-20:0/12:0/0:0) + Phosphate; catalyst: Lipin 1 (LPIN1)
6. DG(i-20:0/12:0/0:0) + Lauroyl-CoA => Coenzyme A + TG(i-20:0/12:0/12:0); catalyst: Diacylglycerol O-acyltransferase 1 (DGAT1)

Linked pathways:
Glycolysis via Dihydroxyacetone phosphate

Proteins:
Glycerol-3-phosphate dehydrogenase [NAD(+)], cytoplasmic (GPD1, Q5EA88); Dihydroxyacetone phosphate acyltransferase (GNPAT, A4IF87); Lipin 1 (LPIN1, E1BPE8); Diacylglycerol O-acyltransferase 1 (DGAT1, Q8MK44); 1-acyl-sn-glycerol-3-phosphate acyltransferase alpha (AGPAT1, Q95JH2)

Metabolites:
Coenzyme A; DG(i-20:0/12:0/0:0); Dihydroxyacetone phosphate; Glycerol 3-phosphate; Hydrogen Ion; Isoeicosanoyl-CoA; LPA(i-20:0/0:0); Lauroyl-CoA; NAD; NADH; PA(i-20:0/12:0); Phosphate; TG(i-20:0/12:0/12:0); Water

Pathway: De Novo Triacylglycerol Biosynthesis TG(i-20:0/12:0/12:0) (SMP0111009, PW112052)